A KEGG organism pathway
Organism: Borreliella burgdorferi N40 (Prokaryotes > Bacteria > Spirochaetota > Borreliella)
Projected from a reference pathway through KEGG orthologs, so not all of it need apply to this organism.

Reactions
* di-trans,poly-cis-Undecaprenyl diphosphate => di-trans,poly-cis-Undecaprenyl phosphate. di-trans,poly-cis-Undecaprenyl diphosphate + H2O <=> di-trans,poly-cis-Undecaprenyl phosphate + Orthophosphate (R05627, EC 3.6.1.27). Catalysed by undecaprenyl-diphosphatase: BbuN40_0258.
* UDP-D-glucose + 1,2-Diacyl-sn-glycerol => alpha-Glc-DAG. UDP-D-glucose + 1,2-Diacyl-sn-glycerol <=> UDP + alpha-Glc-DAG (R12902, EC 2.4.1.337). Catalysed by 1,2-diacylglycerol 3-alpha-glucosyltransferase: BbuN40_0454.

Name of this pathway: Teichoic acid biosynthesis - Borreliella burgdorferi N40
KEGG pathway bbn00552
Class: Metabolism > Glycan biosynthesis and metabolism
